One subsystem of AGORA2 Staphylococcus aureus subsp aureus 21266, a genome-scale metabolic model of Staphylococcus aureus subsp aureus 21266, version 2.01: 4 reactions and 2 genes.

reaction | equation | compartment | EC | gene rule | PMID
Aminobutyraldehyde Dehydrogenase | 4-Aminobutanal + H2O + NAD+ -> 4-Aminobutanoate + 2 H+ + NADH | cytosol | 1.2.1.-, 1.2.1.19, 1.2.1.3 | SA21266_RS15410 | -
4-Aminobutyraldehyde:nad[c]+ oxidoreductase | 4-Aminobutanal + H2O + NADP+ <-> 4-Aminobutanoate + 2 H+ + NADPH | cytosol | 1.2.1.3 | SA21266_RS15410 | -
Aspartate 1-Decarboxylase | L-aspartate + H+ -> beta-alanine + CO2 | cytosol | 4.1.1.11, 4.1.1.15 | 904747.3.330.peg | -
Beta-Aminopropion Aldehyde:NAD+ Oxidoreductase | beta-Aminopropion aldehyde + H2O + NAD+ -> beta-alanine + 2 H+ + NADH | cytosol | - | SA21266_RS15410 | -

Genes: SA21266_RS15410, 904747.3.330.peg

Subsystem: Beta-alanine metabolism